Glutamate metabolism in Enterococcus faecalis SF105
Subsystem of AGORA2 Enterococcus faecalis SF105, a genome-scale metabolic model of Enterococcus faecalis SF105, version 2.01. It holds 7 reactions and 8 genes.

1. glutamate racemase, EC 5.1.1.3
   D-Glutamate <=> L-glutamate  (cytosol)
   Genes: 1158658.3.1558.peg

2. L-Alanine Transaminase, EC 2.6.1.2
   2-Oxoglutarate + L-alanine <=> L-glutamate + Pyruvate  (cytosol)
   Genes: 1158658.3.1773.peg

3. Glutamine Synthetase, EC 6.3.1.2
   ATP + L-glutamate + Ammonium => ADP + L-glutamine + H+ + phosphate  (cytosol)
   Genes: 1158658.3.2432_18.peg

4. L-Glutamate:NADP+ oxidoreductase (transaminating), EC 1.4.1.13
   2 L-glutamate + NADP+ <=> 2-Oxoglutarate + L-glutamine + H+ + NADPH  (cytosol)
   Genes: (UM9_RS18300 or UM9_RS18195) and unknown gene

5. glutamate dehydrogenase (NADP), EC 1.4.1.4
   L-glutamate + H2O + NADP+ <=> 2-Oxoglutarate + H+ + NADPH + Ammonium  (cytosol)
   Genes: 1158658.3.1866_8.peg

6. glutamate synthase (NADH2), EC 1.4.1.13
   2-Oxoglutarate + L-glutamine + H+ + NADH => 2 L-glutamate + NAD+  (cytosol)
   Genes: 1158658.3.2717_2.peg or 1158658.3.2739_2.peg

7. 1-pyrroline-5-carboxylate dehydrogenase, EC 1.5.1.12
   1-Pyrroline-5-carboxylate + 2 H2O + NAD+ => L-glutamate + H+ + NADH  (cytosol)

Genes: 1158658.3.1773.peg, 1158658.3.2432_18.peg, 1158658.3.1866_8.peg, UM9_RS18300, UM9_RS18195, 1158658.3.1558.peg, 1158658.3.2717_2.peg, 1158658.3.2739_2.peg